iEcun (maureencarey/paradigm): Glycine, serine and threonine metabolism
Organism: an organism or community that the file does not name
3 reactions.
The model file names no subsystems; reactions are grouped by the subsystem or pathway that their identifiers have in BiGG, VMH, KEGG or MetaCyc, so a group may be only a fragment of its pathway.

1. 2-Oxobutanoate dehydrogenase, cytosolic (OBDHc)
   2-Oxobutanoate + Coenzyme A + Nicotinamide adenine dinucleotide -> CO2 + Nicotinamide adenine dinucleotide - reduced + Propanoyl-CoA  (cytoplasm)

2. Glycolate dehydrogenase (GCLDHc)
   Oxidized ferredoxin + Glycolate -> Reduced ferredoxin + Glyoxylate  (cytoplasm)

3. Acetyl-CoA:glycine C-acetyltransferase (GLYATxc), EC 2.3.1.37, 2.3.1.29
   Acetyl-CoA + Glycine -> L-2-Amino-3-oxobutanoate + Coenzyme A + H+  (cytoplasm)